# Metabolic pathways - Sphingorhabdus sp. YGSMI21 (part 2 of 8)
KEGG pathway sphy01100
Organism: Sphingorhabdus sp. YGSMI21 (Prokaryotes > Bacteria > Alphaproteobacteria > Sphingorhabdus)
Projected from a reference pathway through KEGG orthologs, so not all of it need apply to this organism.

De novo purine biosynthesis, PRPP + glutamine => IMP (module M00048, complete in this genome)
Step 6: Aminoimidazole ribotide <=> 5-Carboxyamino-1-(5-phospho-D-ribosyl)imidazole. ATP + Aminoimidazole ribotide + HCO3- <=> ADP + Orthophosphate + 5-Carboxyamino-1-(5-phospho-D-ribosyl)imidazole (R07404, EC 6.3.4.18). Catalysed by 5-(carboxyamino)imidazole ribonucleotide synthase: CHN51_01760.
Step 7: 5-Carboxyamino-1-(5-phospho-D-ribosyl)imidazole <=> 1-(5-Phospho-D-ribosyl)-5-amino-4-imidazolecarboxylate (R07405, EC 5.4.99.18). Catalysed by 5-(carboxyamino)imidazole ribonucleotide mutase: purE (CHN51_01755).
Step 8: 1-(5-Phospho-D-ribosyl)-5-amino-4-imidazolecarboxylate <=> 1-(5'-Phosphoribosyl)-5-amino-4-(N-succinocarboxamide)-imidazole. ATP + 1-(5-Phospho-D-ribosyl)-5-amino-4-imidazolecarboxylate + L-Aspartate <=> ADP + Orthophosphate + 1-(5'-Phosphoribosyl)-5-amino-4-(N-succinocarboxamide)-imidazole (R04591, EC 6.3.2.6). Catalysed by phosphoribosylaminoimidazole-succinocarboxamide synthase: CHN51_08850.
Step 9: 1-(5'-Phosphoribosyl)-5-amino-4-(N-succinocarboxamide)-imidazole <=> 1-(5'-Phosphoribosyl)-5-amino-4-imidazolecarboxamide. 1-(5'-Phosphoribosyl)-5-amino-4-(N-succinocarboxamide)-imidazole <=> Fumarate + 1-(5'-Phosphoribosyl)-5-amino-4-imidazolecarboxamide (R04559, EC 4.3.2.2). Catalysed by adenylosuccinate lyase: CHN51_17360.
Step 10: 1-(5'-Phosphoribosyl)-5-amino-4-imidazolecarboxamide <=> 1-(5'-Phosphoribosyl)-5-formamido-4-imidazolecarboxamide. 10-Formyltetrahydrofolate + 1-(5'-Phosphoribosyl)-5-amino-4-imidazolecarboxamide <=> Tetrahydrofolate + 1-(5'-Phosphoribosyl)-5-formamido-4-imidazolecarboxamide (R04560, EC 2.1.2.3). Catalysed by phosphoribosylaminoimidazolecarboxamide formyltransferase / IMP cyclohydrolase: CHN51_01800.
Step 11: 1-(5'-Phosphoribosyl)-5-formamido-4-imidazolecarboxamide <=> IMP. IMP + H2O <=> 1-(5'-Phosphoribosyl)-5-formamido-4-imidazolecarboxamide (R01127, EC 3.5.4.10). Catalysed by phosphoribosylaminoimidazolecarboxamide formyltransferase / IMP cyclohydrolase: CHN51_01800.

Valine/isoleucine biosynthesis, pyruvate => valine / 2-oxobutanoate => isoleucine (module M00019, complete in this genome)
Step 1: Pyruvate <=> (S)-2-Acetolactate. (S)-2-Acetolactate + CO2 <=> 2 Pyruvate (R00226, EC 2.2.1.6). Catalysed by acetolactate synthase I/II/III large subunit: CHN51_09845, CHN51_11585, CHN51_15775; acetolactate synthase I/III small subunit: CHN51_15780.
Step 2: (S)-2-Acetolactate <=> 3-Hydroxy-3-methyl-2-oxobutanoic acid (R05071, EC 1.1.1.86). Catalysed by ketol-acid reductoisomerase: CHN51_15785.
Step 3: 3-Hydroxy-3-methyl-2-oxobutanoic acid => (R)-2,3-Dihydroxy-3-methylbutanoate. (R)-2,3-Dihydroxy-3-methylbutanoate + NADP+ <=> 3-Hydroxy-3-methyl-2-oxobutanoic acid + NADPH + H+ (R04440, EC 1.1.1.86). Catalysed by ketol-acid reductoisomerase: CHN51_15785.
  Alternative to steps 2-3: (S)-2-Acetolactate => (R)-2,3-Dihydroxy-3-methylbutanoate. (R)-2,3-Dihydroxy-3-methylbutanoate + NADP+ <=> (S)-2-Acetolactate + NADPH + H+ (R04439, EC 1.1.1.86). Catalysed by ketol-acid reductoisomerase: CHN51_15785.
Step 4: (R)-2,3-Dihydroxy-3-methylbutanoate <=> 3-Methyl-2-oxobutanoic acid. (R)-2,3-Dihydroxy-3-methylbutanoate <=> 3-Methyl-2-oxobutanoic acid + H2O (R04441, EC 4.2.1.9). Catalysed by dihydroxy-acid dehydratase: ilvD (CHN51_15415).
Step 5: 3-Methyl-2-oxobutanoic acid <=> L-Valine. L-Valine + 2-Oxoglutarate <=> 3-Methyl-2-oxobutanoic acid + L-Glutamate (R01214, EC 2.6.1.42). Catalysed by branched-chain amino acid aminotransferase: CHN51_09235.
Step 6: New starting compound: 2-Oxobutanoate <=> (S)-2-Aceto-2-hydroxybutanoate. Pyruvate + 2-Oxobutanoate <=> (S)-2-Aceto-2-hydroxybutanoate + CO2 (R08648, EC 2.2.1.6). Catalysed by acetolactate synthase I/II/III large subunit: CHN51_09845, CHN51_11585, CHN51_15775; acetolactate synthase I/III small subunit: CHN51_15780.
Step 7: (S)-2-Aceto-2-hydroxybutanoate <=> (R)-3-Hydroxy-3-methyl-2-oxopentanoate (R05069, EC 1.1.1.86). Catalysed by ketol-acid reductoisomerase: CHN51_15785.
Step 8: (R)-3-Hydroxy-3-methyl-2-oxopentanoate => (R)-2,3-Dihydroxy-3-methylpentanoate. (R)-2,3-Dihydroxy-3-methylpentanoate + NADP+ <=> (R)-3-Hydroxy-3-methyl-2-oxopentanoate + NADPH + H+ (R05068, EC 1.1.1.86). Catalysed by ketol-acid reductoisomerase: CHN51_15785.
Step 9: (R)-2,3-Dihydroxy-3-methylpentanoate <=> (S)-3-Methyl-2-oxopentanoic acid. (R)-2,3-Dihydroxy-3-methylpentanoate <=> (S)-3-Methyl-2-oxopentanoic acid + H2O (R05070, EC 4.2.1.9). Catalysed by dihydroxy-acid dehydratase: ilvD.
Step 10: (S)-3-Methyl-2-oxopentanoic acid <=> L-Isoleucine. L-Isoleucine + 2-Oxoglutarate <=> (S)-3-Methyl-2-oxopentanoic acid + L-Glutamate (R02199, EC 2.6.1.42). Catalysed by branched-chain amino acid aminotransferase: CHN51_09235.

Histidine biosynthesis, PRPP => histidine (module M00026, complete in this genome)
Step 1: 5-Phospho-alpha-D-ribose 1-diphosphate <=> 1-(5-Phospho-D-ribosyl)-ATP. 1-(5-Phospho-D-ribosyl)-ATP + Diphosphate <=> ATP + 5-Phospho-alpha-D-ribose 1-diphosphate (R01071, EC 2.4.2.17). Catalysed by ATP phosphoribosyltransferase: CHN51_11685; ATP phosphoribosyltransferase regulatory subunit: CHN51_04080.
Step 2: 1-(5-Phospho-D-ribosyl)-ATP <=> Phosphoribosyl-AMP. 1-(5-Phospho-D-ribosyl)-ATP + H2O <=> Phosphoribosyl-AMP + Diphosphate (R04035, EC 3.6.1.31). Catalysed by phosphoribosyl-ATP pyrophosphohydrolase: CHN51_10015.
Step 3: Phosphoribosyl-AMP <=> 5-(5-Phospho-D-ribosylaminoformimino)-1-(5-phosphoribosyl)-imidazole-4-carboxamide. Phosphoribosyl-AMP + H2O <=> 5-(5-Phospho-D-ribosylaminoformimino)-1-(5-phosphoribosyl)-imidazole-4-carboxamide (R04037, EC 3.5.4.19). Catalysed by phosphoribosyl-AMP cyclohydrolase: CHN51_17535.
Step 4: 5-(5-Phospho-D-ribosylaminoformimino)-1-(5-phosphoribosyl)-imidazole-4-carboxamide <=> N-(5'-Phospho-D-1'-ribulosylformimino)-5-amino-1-(5''-phospho-D-ribosyl)-4-imidazolecarboxamide (R04640, EC 5.3.1.16). Catalysed by phosphoribosylformimino-5-aminoimidazole carboxamide ribotide isomerase: hisA (CHN51_10000).
Step 5: N-(5'-Phospho-D-1'-ribulosylformimino)-5-amino-1-(5''-phospho-D-ribosyl)-4-imidazolecarboxamide <=> D-erythro-1-(Imidazol-4-yl)glycerol 3-phosphate. N-(5'-Phospho-D-1'-ribulosylformimino)-5-amino-1-(5''-phospho-D-ribosyl)-4-imidazolecarboxamide + L-Glutamine <=> D-erythro-1-(Imidazol-4-yl)glycerol 3-phosphate + 1-(5'-Phosphoribosyl)-5-amino-4-imidazolecarboxamide + L-Glutamate (R04558, EC 4.3.2.10). Catalysed by imidazole glycerol-phosphate synthase subunit HisF: CHN51_10005; imidazole glycerol-phosphate synthase subunit HisH: hisH (CHN51_09995).
Step 6: D-erythro-1-(Imidazol-4-yl)glycerol 3-phosphate <=> 3-(Imidazol-4-yl)-2-oxopropyl phosphate. D-erythro-1-(Imidazol-4-yl)glycerol 3-phosphate <=> 3-(Imidazol-4-yl)-2-oxopropyl phosphate + H2O (R03457, EC 4.2.1.19). Catalysed by imidazoleglycerol-phosphate dehydratase: CHN51_09990.
Step 7: 3-(Imidazol-4-yl)-2-oxopropyl phosphate <=> L-Histidinol phosphate. L-Histidinol phosphate + 2-Oxoglutarate <=> 3-(Imidazol-4-yl)-2-oxopropyl phosphate + L-Glutamate (R03243, EC 2.6.1.9). Catalysed by histidinol-phosphate aminotransferase: CHN51_05655.
Step 8: L-Histidinol phosphate <=> L-Histidinol. L-Histidinol phosphate + H2O <=> L-Histidinol + Orthophosphate (R03013, EC 3.1.3.15). Catalysed by histidinol-phosphatase: hisN (CHN51_05710).
Step 9: L-Histidinol <=> L-Histidinal. L-Histidinol + NAD+ <=> L-Histidinal + NADH + H+ (R03012, EC 1.1.1.23). Catalysed by histidinol dehydrogenase: hisD (CHN51_11690).
Step 10: L-Histidinal <=> L-Histidine. L-Histidinal + H2O + NAD+ <=> L-Histidine + NADH + H+ (R01163, EC 1.1.1.23). Catalysed by histidinol dehydrogenase: hisD.

Glycolysis (Embden-Meyerhof pathway), glucose => pyruvate (module M00001, complete in this genome)
Step 1: alpha-D-Glucose <=> alpha-D-Glucose 6-phosphate. ATP + alpha-D-Glucose <=> ADP + alpha-D-Glucose 6-phosphate (R01786, EC 2.7.1.2). Catalysed by glucokinase: glk (CHN51_09080).
Step 2: alpha-D-Glucose 6-phosphate <=> D-Fructose 6-phosphate (R13199, EC 5.3.1.9). Catalysed by glucose-6-phosphate isomerase: CHN51_15320.
Step 3: D-Fructose 6-phosphate <=> D-Fructose 1,6-bisphosphate. ATP + D-Fructose 6-phosphate <=> ADP + D-Fructose 1,6-bisphosphate (R00756, EC 2.7.1.11). Catalysed by ATP-dependent phosphofructokinase / diphosphate-dependent phosphofructokinase: CHN51_17355.
Step 4: D-Fructose 1,6-bisphosphate <=> Glycerone phosphate + D-Glyceraldehyde 3-phosphate (R01068, EC 4.1.2.13). Catalysed by fructose-bisphosphate aldolase, class I: CHN51_17000.
Step 5: Glycerone phosphate <=> D-Glyceraldehyde 3-phosphate. D-Glyceraldehyde 3-phosphate <=> Glycerone phosphate (R01015, EC 5.3.1.1). Catalysed by triosephosphate isomerase (TIM): CHN51_16695.
Step 6: D-Glyceraldehyde 3-phosphate <=> 3-Phospho-D-glyceroyl phosphate. D-Glyceraldehyde 3-phosphate + Orthophosphate + NAD+ <=> 3-Phospho-D-glyceroyl phosphate + NADH + H+ (R01061, EC 1.2.1.12). Catalysed by glyceraldehyde 3-phosphate dehydrogenase (phosphorylating): gap (CHN51_17010).
Step 7: 3-Phospho-D-glyceroyl phosphate <=> 3-Phospho-D-glycerate. ATP + 3-Phospho-D-glycerate <=> ADP + 3-Phospho-D-glyceroyl phosphate (R01512, EC 2.7.2.3). Catalysed by phosphoglycerate kinase: pgk (CHN51_17005).
Step 8: 3-Phospho-D-glycerate <=> 2-Phospho-D-glycerate. 2-Phospho-D-glycerate <=> 3-Phospho-D-glycerate (R01518, EC 5.4.2.11). Catalysed by 2,3-bisphosphoglycerate-dependent phosphoglycerate mutase: gpmA (CHN51_01745).
Step 9: 2-Phospho-D-glycerate <=> Phosphoenolpyruvate. 2-Phospho-D-glycerate <=> Phosphoenolpyruvate + H2O (R00658, EC 4.2.1.11). Catalysed by enolase 1/2/3: CHN51_16410.
Step 10: Phosphoenolpyruvate <=> Pyruvate. ATP + Pyruvate <=> ADP + Phosphoenolpyruvate (R00200, EC 2.7.1.40). Catalysed by pyruvate kinase: pyk (CHN51_04790).

Lysine biosynthesis, succinyl-DAP pathway, aspartate => lysine (module M00016, complete in this genome)
Step 1: L-Aspartate <=> 4-Phospho-L-aspartate. ATP + L-Aspartate <=> ADP + 4-Phospho-L-aspartate (R00480, EC 2.7.2.4). Catalysed by aspartate kinase: CHN51_06390.
Step 2: 4-Phospho-L-aspartate <=> L-Aspartate 4-semialdehyde. L-Aspartate 4-semialdehyde + Orthophosphate + NADP+ <=> 4-Phospho-L-aspartate + NADPH + H+ (R02291, EC 1.2.1.11). Catalysed by aspartate-semialdehyde dehydrogenase: CHN51_15510.
Step 3: L-Aspartate 4-semialdehyde <=> (2S,4S)-4-Hydroxy-2,3,4,5-tetrahydrodipicolinate. L-Aspartate 4-semialdehyde + Pyruvate <=> (2S,4S)-4-Hydroxy-2,3,4,5-tetrahydrodipicolinate + H2O (R10147, EC 4.3.3.7). Catalysed by 4-hydroxy-tetrahydrodipicolinate synthase: CHN51_17955.
Step 4: (2S,4S)-4-Hydroxy-2,3,4,5-tetrahydrodipicolinate <=> 2,3,4,5-Tetrahydrodipicolinate. 2,3,4,5-Tetrahydrodipicolinate + NAD+ + H2O <=> (2S,4S)-4-Hydroxy-2,3,4,5-tetrahydrodipicolinate + NADH + H+ (R04198, EC 1.17.1.8). Catalysed by 4-hydroxy-tetrahydrodipicolinate reductase: CHN51_08350. Alternatively: 2,3,4,5-Tetrahydrodipicolinate + NADP+ + H2O <=> (2S,4S)-4-Hydroxy-2,3,4,5-tetrahydrodipicolinate + NADPH + H+ (R04199, EC 1.17.1.8). Catalysed by 4-hydroxy-tetrahydrodipicolinate reductase: CHN51_08350.
Step 5: 2,3,4,5-Tetrahydrodipicolinate <=> N-Succinyl-2-L-amino-6-oxoheptanedioate. Succinyl-CoA + 2,3,4,5-Tetrahydrodipicolinate + H2O <=> CoA + N-Succinyl-2-L-amino-6-oxoheptanedioate (R04365, EC 2.3.1.117). Catalysed by 2,3,4,5-tetrahydropyridine-2,6-dicarboxylate N-succinyltransferase: dapD (CHN51_04730).
Step 6: N-Succinyl-2-L-amino-6-oxoheptanedioate <=> N-Succinyl-LL-2,6-diaminoheptanedioate. N-Succinyl-LL-2,6-diaminoheptanedioate + 2-Oxoglutarate <=> N-Succinyl-2-L-amino-6-oxoheptanedioate + L-Glutamate (R04475, EC 2.6.1.17). Catalysed by acetylornithine/N-succinyldiaminopimelate aminotransferase: CHN51_14770.
Step 7: N-Succinyl-LL-2,6-diaminoheptanedioate <=> LL-2,6-Diaminoheptanedioate. N-Succinyl-LL-2,6-diaminoheptanedioate + H2O <=> Succinate + LL-2,6-Diaminoheptanedioate (R02734, EC 3.5.1.18). Catalysed by succinyl-diaminopimelate desuccinylase: CHN51_06265.
Step 8: LL-2,6-Diaminoheptanedioate <=> meso-2,6-Diaminoheptanedioate (R02735, EC 5.1.1.7). Catalysed by diaminopimelate epimerase: CHN51_15550.
Step 9: meso-2,6-Diaminoheptanedioate <=> L-Lysine. meso-2,6-Diaminoheptanedioate <=> L-Lysine + CO2 (R00451, EC 4.1.1.20). Catalysed by diaminopimelate decarboxylase: lysA (CHN51_08470), CHN51_16175.

Deoxyribonucleotide biosynthesis, ADP/GDP/CDP/UDP => dATP/dGTP/dCTP/dUTP (module M00053, complete in this genome)
Step 1: ADP <=> dADP. dADP + Thioredoxin disulfide + H2O <=> Thioredoxin + ADP (R02017, EC 1.17.4.1). Catalysed by ribonucleoside-diphosphate reductase alpha chain: CHN51_11490; ribonucleoside-diphosphate reductase beta chain: CHN51_11500.
Step 2: dADP <=> dATP. ATP + dADP <=> ADP + dATP (R01137, EC 2.7.4.6). Catalysed by nucleoside-diphosphate kinase: CHN51_18095.
Step 3: New starting compound: GDP <=> dGDP. dGDP + Thioredoxin disulfide + H2O <=> GDP + Thioredoxin (R02019, EC 1.17.4.1). Catalysed by ribonucleoside-diphosphate reductase alpha chain: CHN51_11490; ribonucleoside-diphosphate reductase beta chain: CHN51_11500.
Step 4: dGDP <=> dGTP. ATP + dGDP <=> ADP + dGTP (R01857, EC 2.7.4.6). Catalysed by nucleoside-diphosphate kinase: CHN51_18095.
Step 5: New starting compound: CDP <=> dCDP. dCDP + Thioredoxin disulfide + H2O <=> Thioredoxin + CDP (R02024, EC 1.17.4.1). Catalysed by ribonucleoside-diphosphate reductase alpha chain: CHN51_11490; ribonucleoside-diphosphate reductase beta chain: CHN51_11500.
Step 6: dCDP <=> dCTP. ATP + dCDP <=> ADP + dCTP (R02326, EC 2.7.4.6). Catalysed by nucleoside-diphosphate kinase: CHN51_18095.
Step 7: New starting compound: UDP <=> dUDP. dUDP + Thioredoxin disulfide + H2O <=> Thioredoxin + UDP (R02018, EC 1.17.4.1). Catalysed by ribonucleoside-diphosphate reductase alpha chain: CHN51_11490; ribonucleoside-diphosphate reductase beta chain: CHN51_11500.
Step 8: dUDP <=> dUTP. ATP + dUDP <=> ADP + dUTP (R02331, EC 2.7.4.6). Catalysed by nucleoside-diphosphate kinase: CHN51_18095.

Gluconeogenesis, oxaloacetate => fructose-6P (module M00003, complete in this genome)
Step 1: Oxaloacetate <=> Phosphoenolpyruvate. ATP + Oxaloacetate <=> ADP + Phosphoenolpyruvate + CO2 (R00341, EC 4.1.1.49). Catalysed by phosphoenolpyruvate carboxykinase (ATP): CHN51_16050.
Step 2: Phosphoenolpyruvate <=> 2-Phospho-D-glycerate. Reaction R00658 (CHN51_16410), as in step 9 of module M00001.
Step 3: 2-Phospho-D-glycerate <=> 3-Phospho-D-glycerate. Reaction R01518 (gpmA), as in step 8 of module M00001.
Step 4: 3-Phospho-D-glycerate <=> 3-Phospho-D-glyceroyl phosphate. Reaction R01512 (pgk), as in step 7 of module M00001.
Step 5: 3-Phospho-D-glyceroyl phosphate <=> D-Glyceraldehyde 3-phosphate. Reaction R01061 (gap), as in step 6 of module M00001.
Step 6: D-Glyceraldehyde 3-phosphate <=> Glycerone phosphate. Reaction R01015 (CHN51_16695), as in step 5 of module M00001.
Step 7: Glycerone phosphate + D-Glyceraldehyde 3-phosphate <=> D-Fructose 1,6-bisphosphate. Reaction R01068 (CHN51_17000), as in step 4 of module M00001.
Step 8: D-Fructose 1,6-bisphosphate <=> D-Fructose 6-phosphate. D-Fructose 1,6-bisphosphate + H2O <=> D-Fructose 6-phosphate + Orthophosphate (R00762, EC 3.1.3.11). Catalysed by fructose-1,6-bisphosphatase II / sedoheptulose-1,7-bisphosphatase: glpX (CHN51_09165).

Shikimate pathway, phosphoenolpyruvate + erythrose-4P => chorismate (module M00022, complete in this genome)
Step 1: Phosphoenolpyruvate + D-Erythrose 4-phosphate <=> 2-Dehydro-3-deoxy-D-arabino-heptonate 7-phosphate. Phosphoenolpyruvate + D-Erythrose 4-phosphate + H2O <=> 2-Dehydro-3-deoxy-D-arabino-heptonate 7-phosphate + Orthophosphate (R01826, EC 2.5.1.54). Catalysed by 3-deoxy-7-phosphoheptulonate synthase: CHN51_09580.
Step 2: 2-Dehydro-3-deoxy-D-arabino-heptonate 7-phosphate <=> 3-Dehydroquinate. 2-Dehydro-3-deoxy-D-arabino-heptonate 7-phosphate <=> 3-Dehydroquinate + Orthophosphate (R03083, EC 4.2.3.4). Catalysed by 3-dehydroquinate synthase: CHN51_12520.
Step 3: 3-Dehydroquinate <=> 3-Dehydroshikimate. 3-Dehydroquinate <=> 3-Dehydroshikimate + H2O (R03084, EC 4.2.1.10). Catalysed by 3-dehydroquinate dehydratase II: aroQ (CHN51_07740).
Step 4: 3-Dehydroshikimate <=> Shikimate. Shikimate + NADP+ <=> 3-Dehydroshikimate + NADPH + H+ (R02413, EC 1.1.1.25). Catalysed by shikimate dehydrogenase: aroE (CHN51_05225).
Step 5: Shikimate <=> Shikimate 3-phosphate. ATP + Shikimate <=> ADP + Shikimate 3-phosphate (R02412, EC 2.7.1.71). Catalysed by shikimate kinase: CHN51_12525.
Step 6: Shikimate 3-phosphate <=> 5-O-(1-Carboxyvinyl)-3-phosphoshikimate. Phosphoenolpyruvate + Shikimate 3-phosphate <=> Orthophosphate + 5-O-(1-Carboxyvinyl)-3-phosphoshikimate (R03460, EC 2.5.1.19). Catalysed by 3-phosphoshikimate 1-carboxyvinyltransferase: aroA (CHN51_10725).
Step 7: 5-O-(1-Carboxyvinyl)-3-phosphoshikimate <=> Chorismate. 5-O-(1-Carboxyvinyl)-3-phosphoshikimate <=> Chorismate + Orthophosphate (R01714, EC 4.2.3.5). Catalysed by chorismate synthase: CHN51_04100.

UDP-MurNAc biosynthesis, Fru-6P => UDP-MurNAc (module M00995, complete in this genome)
Step 1: D-Fructose 6-phosphate <=> D-Glucosamine 6-phosphate. L-Glutamine + D-Fructose 6-phosphate <=> L-Glutamate + D-Glucosamine 6-phosphate (R00768, EC 2.6.1.16). Catalysed by glutamine---fructose-6-phosphate transaminase (isomerizing): glmS (CHN51_14740).
Step 2: D-Glucosamine 6-phosphate <=> alpha-D-Glucosamine 1-phosphate. alpha-D-Glucosamine 1-phosphate <=> D-Glucosamine 6-phosphate (R02060, EC 5.4.2.10). Catalysed by phosphoglucosamine mutase: CHN51_14205.
Step 3: alpha-D-Glucosamine 1-phosphate <=> N-Acetyl-alpha-D-glucosamine 1-phosphate. Acetyl-CoA + alpha-D-Glucosamine 1-phosphate <=> CoA + N-Acetyl-alpha-D-glucosamine 1-phosphate (R05332, EC 2.3.1.157). Catalysed by bifunctional UDP-N-acetylglucosamine pyrophosphorylase / glucosamine-1-phosphate N-acetyltransferase: glmU (CHN51_14725).
Step 4: N-Acetyl-alpha-D-glucosamine 1-phosphate <=> UDP-N-acetyl-alpha-D-glucosamine. UTP + N-Acetyl-alpha-D-glucosamine 1-phosphate <=> Diphosphate + UDP-N-acetyl-alpha-D-glucosamine (R00416, EC 2.7.7.23). Catalysed by bifunctional UDP-N-acetylglucosamine pyrophosphorylase / glucosamine-1-phosphate N-acetyltransferase: glmU.
Step 5: UDP-N-acetyl-alpha-D-glucosamine <=> UDP-N-acetyl-3-(1-carboxyvinyl)-D-glucosamine. Phosphoenolpyruvate + UDP-N-acetyl-alpha-D-glucosamine <=> UDP-N-acetyl-3-(1-carboxyvinyl)-D-glucosamine + Orthophosphate (R00660, EC 2.5.1.7). Catalysed by UDP-N-acetylglucosamine 1-carboxyvinyltransferase: murA (CHN51_06230).
Step 6: UDP-N-acetyl-3-(1-carboxyvinyl)-D-glucosamine <=> UDP-N-acetylmuramate. UDP-N-acetylmuramate + NAD+ <=> UDP-N-acetyl-3-(1-carboxyvinyl)-D-glucosamine + NADH + H+ (R03191, EC 1.3.1.98). Catalysed by UDP-N-acetylmuramate dehydrogenase: CHN51_11995. Alternatively: UDP-N-acetylmuramate + NADP+ <=> UDP-N-acetyl-3-(1-carboxyvinyl)-D-glucosamine + NADPH + H+ (R03192, EC 1.3.1.98). Catalysed by UDP-N-acetylmuramate dehydrogenase: CHN51_11995.

Tryptophan biosynthesis, chorismate => tryptophan (module M00023, complete in this genome)
Step 1: Chorismate <=> Anthranilate. Chorismate + Ammonia <=> Anthranilate + Pyruvate + H2O (R00985, EC 4.1.3.27). Catalysed by anthranilate synthase component I: trpE (CHN51_16705); anthranilate synthase component II: CHN51_16725. Alternatively: Chorismate + L-Glutamine <=> Anthranilate + Pyruvate + L-Glutamate (R00986, EC 4.1.3.27). Catalysed by anthranilate synthase component I: trpE; anthranilate synthase component II: CHN51_16725.
Step 2: Anthranilate <=> N-(5-Phospho-D-ribosyl)anthranilate. N-(5-Phospho-D-ribosyl)anthranilate + Diphosphate <=> Anthranilate + 5-Phospho-alpha-D-ribose 1-diphosphate (R01073, EC 2.4.2.18). Catalysed by anthranilate phosphoribosyltransferase: trpD (CHN51_16730).
Step 3: N-(5-Phospho-D-ribosyl)anthranilate <=> 1-(2-Carboxyphenylamino)-1-deoxy-D-ribulose 5-phosphate (R03509, EC 5.3.1.24). Catalysed by phosphoribosylanthranilate isomerase: CHN51_17375.
Step 4: 1-(2-Carboxyphenylamino)-1-deoxy-D-ribulose 5-phosphate <=> Indoleglycerol phosphate. 1-(2-Carboxyphenylamino)-1-deoxy-D-ribulose 5-phosphate <=> Indoleglycerol phosphate + CO2 + H2O (R03508, EC 4.1.1.48). Catalysed by indole-3-glycerol phosphate synthase: CHN51_16735.
Step 5: Indoleglycerol phosphate <=> L-Tryptophan. L-Serine + Indoleglycerol phosphate <=> L-Tryptophan + D-Glyceraldehyde 3-phosphate + H2O (R02722, EC 4.2.1.20). Catalysed by tryptophan synthase alpha chain: CHN51_17415; tryptophan synthase beta chain: trpB (CHN51_17380).

Ornithine biosynthesis, glutamate => ornithine (module M00028, complete in this genome)
Step 1: L-Glutamate <=> N-Acetyl-L-glutamate. Acetyl-CoA + L-Glutamate <=> CoA + N-Acetyl-L-glutamate (R00259, EC 2.3.1.1). Catalysed by glutamate N-acetyltransferase / amino-acid N-acetyltransferase: CHN51_16595.
Step 2: N-Acetyl-L-glutamate <=> N-Acetyl-L-glutamate 5-phosphate. ATP + N-Acetyl-L-glutamate <=> ADP + N-Acetyl-L-glutamate 5-phosphate (R02649, EC 2.7.2.8). Catalysed by acetylglutamate kinase: argB (CHN51_01960).
Step 3: N-Acetyl-L-glutamate 5-phosphate <=> N-Acetyl-L-glutamate 5-semialdehyde. N-Acetyl-L-glutamate 5-semialdehyde + Orthophosphate + NADP+ <=> N-Acetyl-L-glutamate 5-phosphate + NADPH + H+ (R03443, EC 1.2.1.38). Catalysed by N-acetyl-gamma-glutamyl-phosphate reductase: argC (CHN51_09745).
Step 4: N-Acetyl-L-glutamate 5-semialdehyde <=> N-Acetylornithine. N-Acetylornithine + 2-Oxoglutarate <=> N-Acetyl-L-glutamate 5-semialdehyde + L-Glutamate (R02283, EC 2.6.1.11). Catalysed by acetylornithine/N-succinyldiaminopimelate aminotransferase: CHN51_14770.
Step 5: N-Acetylornithine <=> L-Ornithine. N-Acetylornithine + H2O <=> Acetate + L-Ornithine (R00669, EC 3.5.1.16). Catalysed by acetylornithine deacetylase: argE (CHN51_07700). Alternatively: N-Acetylornithine + L-Glutamate <=> L-Ornithine + N-Acetyl-L-glutamate (R02282, EC 2.3.1.35). Catalysed by glutamate N-acetyltransferase / amino-acid N-acetyltransferase: CHN51_16595.

Glyoxylate cycle (module M00012, complete in this genome)
Step 1: Acetyl-CoA + Oxaloacetate <=> Citrate. Reaction R00351 (CHN51_16825), as in step 1 of module M00009.
Step 2: Citrate <=> cis-Aconitate. Reaction R01325 (acnA), as in step 2 of module M00009.
Step 3: cis-Aconitate <=> Isocitrate. Reaction R01900 (acnA), as in step 2 of module M00009.
Step 4: Isocitrate <=> Glyoxylate. Isocitrate <=> Succinate + Glyoxylate (R00479, EC 4.1.3.1). Catalysed by isocitrate/methylisocitrate lyase: CHN51_13530.
Step 5: Acetyl-CoA + Glyoxylate <=> (S)-Malate. (S)-Malate + CoA <=> Acetyl-CoA + H2O + Glyoxylate (R00472, EC 2.3.3.9). Catalysed by malate synthase: CHN51_18130.
Step 6: (S)-Malate <=> Oxaloacetate. Reaction R00342 (mdh), as in step 10 of module M00009.

Threonine biosynthesis, aspartate => homoserine => threonine (module M00018, complete in this genome)
Step 1: L-Aspartate <=> 4-Phospho-L-aspartate. Reaction R00480 (CHN51_06390), as in step 1 of module M00016.
Step 2: 4-Phospho-L-aspartate <=> L-Aspartate 4-semialdehyde. Reaction R02291 (CHN51_15510), as in step 2 of module M00016.
Step 3: L-Aspartate 4-semialdehyde <=> L-Homoserine. L-Homoserine + NAD+ <=> L-Aspartate 4-semialdehyde + NADH + H+ (R01773, EC 1.1.1.3). Catalysed by homoserine dehydrogenase: CHN51_09175. Alternatively: L-Homoserine + NADP+ <=> L-Aspartate 4-semialdehyde + NADPH + H+ (R01775, EC 1.1.1.3). Catalysed by homoserine dehydrogenase: CHN51_09175.
Step 4: L-Homoserine <=> O-Phospho-L-homoserine. ATP + L-Homoserine <=> ADP + O-Phospho-L-homoserine (R01771, EC 2.7.1.39). Catalysed by homoserine kinase type II: thrB (CHN51_11835).
Step 5: O-Phospho-L-homoserine <=> L-Threonine. O-Phospho-L-homoserine + H2O <=> L-Threonine + Orthophosphate (R01466, EC 4.2.3.1). Catalysed by threonine synthase: CHN51_00645, CHN51_09805.

Lycopene biosynthesis, geranylgeranyl-PP => lycopene (module M00097, complete in this genome)
Step 1: Geranylgeranyl diphosphate <=> Prephytoene diphosphate. 2 Geranylgeranyl diphosphate <=> Diphosphate + Prephytoene diphosphate (R02065, EC 2.5.1.32). Catalysed by 15-cis-phytoene synthase: CHN51_13365, CHN51_16375.
Step 2: Prephytoene diphosphate <=> 15-cis-Phytoene. Prephytoene diphosphate <=> Diphosphate + 15-cis-Phytoene (R04218, EC 2.5.1.32). Catalysed by 15-cis-phytoene synthase: CHN51_13365, CHN51_16375.
Step 3: 15-cis-Phytoene <=> 15,9'-dicis-Phytofluene. Reaction R09653. No gene is listed for this step.
Step 4: 15,9'-dicis-Phytofluene <=> 9,15,9'-tricis-zeta-Carotene. Reaction R09654. No gene is listed for this step.
Step 5: 9,15,9'-tricis-zeta-Carotene <=> 9,9'-dicis-zeta-Carotene. Reaction R09655. No gene is listed for this step.
Step 6: 9,9'-dicis-zeta-Carotene <=> 7,9,9'-tricis-Neurosporene. Reaction R09656. No gene is listed for this step.
Step 7: 7,9,9'-tricis-Neurosporene <=> 7,9,7',9'-tetracis-Lycopene. Reaction R09658. No gene is listed for this step.
Step 8: 7,9,7',9'-tetracis-Lycopene <=> Lycopene. Reaction R07512. No gene is listed for this step.
Step 9: From the product of step 2: 15-cis-Phytoene <=> all-trans-Phytofluene. 15-cis-Phytoene + Acceptor <=> all-trans-Phytofluene + Reduced acceptor (R09692, EC 1.3.99.28, 1.3.99.29, 1.3.99.31). Catalysed by phytoene desaturase: CHN51_13370.
Step 10: all-trans-Phytofluene <=> all-trans-zeta-Carotene. all-trans-Phytofluene + Acceptor <=> all-trans-zeta-Carotene + Reduced acceptor (R04787, EC 1.3.99.28, 1.3.99.29, 1.3.99.31). Catalysed by phytoene desaturase: CHN51_13370.
Step 11: all-trans-zeta-Carotene <=> all-trans-Neurosporene. all-trans-zeta-Carotene + Reduced acceptor + Oxygen <=> all-trans-Neurosporene + 2 H2O + Acceptor (R04798, EC 1.3.99.26, 1.3.99.28, 1.3.99.31). Catalysed by phytoene desaturase: CHN51_13370.
Step 12: all-trans-Neurosporene <=> Lycopene. all-trans-Neurosporene + Reduced acceptor + Oxygen <=> Lycopene + Acceptor + 2 H2O (R04800, EC 1.3.99.26, 1.3.99.31). Catalysed by phytoene desaturase: CHN51_13370.

Pyrimidine deoxyribonucleotide biosynthesis, UDP => dTTP (module M00938, complete in this genome)
Step 1: UDP <=> dUDP. Reaction R02018 (CHN51_11490, CHN51_11500), as in step 7 of module M00053.
Step 2: dUDP <=> dUTP. Reaction R02331 (CHN51_18095), as in step 8 of module M00053.
Step 3: dUTP <=> dUMP. dUTP + H2O <=> dUMP + Diphosphate (R02100, EC 3.6.1.23). Catalysed by dUTP diphosphatase: CHN51_08400.
Step 4: dUMP <=> dTMP. dUMP + 5,10-Methylenetetrahydrofolate <=> Dihydrofolate + dTMP (R02101, EC 2.1.1.45). Catalysed by thymidylate synthase: thyA (CHN51_17080).
Step 5: dTMP <=> dTDP. ATP + dTMP <=> ADP + dTDP (R02094, EC 2.7.4.9). Catalysed by dTMP kinase: tmk (CHN51_15020).
Step 6: dTDP <=> dTTP. ATP + dTDP <=> ADP + dTTP (R02093, EC 2.7.4.6). Catalysed by nucleoside-diphosphate kinase: CHN51_18095.

Adenine ribonucleotide degradation, AMP => Urate (module M00958, complete in this genome)
Step 1: AMP <=> IMP. Reaction R00181. No gene is listed for this step.
Step 2: IMP <=> Inosine. IMP + H2O <=> Inosine + Orthophosphate (R01126, EC 3.1.3.5). Catalysed by 5'/3'-nucleotidase: CHN51_09640.
Step 3: From the substrate of step 1: AMP <=> Adenosine. AMP + H2O <=> Adenosine + Orthophosphate (R00183, EC 3.1.3.5). Catalysed by 5'/3'-nucleotidase: CHN51_09640.
Step 4: Adenosine <=> Inosine. Adenosine + H2O <=> Inosine + Ammonia (R01560, EC 3.5.4.4). Catalysed by purine-nucleoside/S-methyl-5'-thioadenosine phosphorylase / adenosine deaminase: CHN51_02105.
Step 5: Inosine <=> Hypoxanthine. Inosine + Orthophosphate <=> Hypoxanthine + alpha-D-Ribose 1-phosphate (R01863, EC 2.4.2.1). Catalysed by purine-nucleoside/S-methyl-5'-thioadenosine phosphorylase / adenosine deaminase: CHN51_02105.
Step 6: Hypoxanthine <=> Xanthine. Hypoxanthine + NAD+ + H2O <=> Xanthine + NADH + H+ (R01768, EC 1.17.1.4). Catalysed by xanthine dehydrogenase YagR molybdenum-binding subunit: CHN51_13785; xanthine dehydrogenase YagS FAD-binding subunit: CHN51_13790; xanthine dehydrogenase YagT iron-sulfur-binding subunit: CHN51_13795.
Step 7: Xanthine <=> Urate. Xanthine + NAD+ + H2O <=> Urate + NADH + H+ (R02103, EC 1.17.1.4). Catalysed by xanthine dehydrogenase YagR molybdenum-binding subunit: CHN51_13785; xanthine dehydrogenase YagS FAD-binding subunit: CHN51_13790; xanthine dehydrogenase YagT iron-sulfur-binding subunit: CHN51_13795.

Guanine ribonucleotide biosynthesis, IMP => GDP,GTP (module M00050, complete in this genome)
Step 1: IMP <=> Xanthosine 5'-phosphate. IMP + NAD+ + H2O <=> Xanthosine 5'-phosphate + NADH + H+ (R01130, EC 1.1.1.205). Catalysed by IMP dehydrogenase: CHN51_17620.
Step 2: Xanthosine 5'-phosphate <=> GMP. ATP + Xanthosine 5'-phosphate + Ammonia <=> AMP + Diphosphate + GMP (R01230, EC 6.3.5.2). Catalysed by GMP synthase (glutamine-hydrolysing): CHN51_03290. Alternatively: ATP + Xanthosine 5'-phosphate + L-Glutamine + H2O <=> AMP + Diphosphate + GMP + L-Glutamate (R01231, EC 6.3.5.2). Catalysed by GMP synthase (glutamine-hydrolysing): CHN51_03290.
Step 3: GMP <=> GDP. ATP + GMP <=> ADP + GDP (R00332, EC 2.7.4.8). Catalysed by guanylate kinase: CHN51_09950.
Step 4: GDP <=> GTP. ATP + GDP <=> ADP + GTP (R00330, EC 2.7.4.6). Catalysed by nucleoside-diphosphate kinase: CHN51_18095.

Pyrimidine ribonucleotide biosynthesis, UMP => UDP/UTP,CDP/CTP (module M00052, complete in this genome)
Step 1: UMP <=> UDP. ATP + UMP <=> ADP + UDP (R00158, EC 2.7.4.22). Catalysed by uridylate kinase: CHN51_17875.
Step 2: UDP <=> UTP. ATP + UDP <=> ADP + UTP (R00156, EC 2.7.4.6). Catalysed by nucleoside-diphosphate kinase: CHN51_18095.
Step 3: UTP <=> CTP. ATP + UTP + Ammonia <=> ADP + Orthophosphate + CTP (R00571, EC 6.3.4.2). Catalysed by CTP synthase: CHN51_16685. Alternatively: ATP + UTP + L-Glutamine + H2O <=> ADP + Orthophosphate + CTP + L-Glutamate (R00573, EC 6.3.4.2). Catalysed by CTP synthase: CHN51_16685.
Step 4: CTP <=> CDP. ATP + CDP <=> ADP + CTP (R00570, EC 2.7.4.6). Catalysed by nucleoside-diphosphate kinase: CHN51_18095.

NAD biosynthesis, aspartate => quinolinate => NAD (module M00115, complete in this genome)
Step 1: L-Aspartate <=> Iminoaspartate. L-Aspartate + Oxygen <=> Iminoaspartate + Hydrogen peroxide (R00481, EC 1.4.3.16). Catalysed by L-aspartate oxidase: CHN51_11355.
Step 2: Iminoaspartate <=> Quinolinate. Quinolinate + 2 H2O + Orthophosphate <=> Iminoaspartate + Glycerone phosphate (R04292, EC 2.5.1.72). Catalysed by quinolinate synthase: CHN51_10640.
Step 3: Quinolinate <=> Nicotinate D-ribonucleotide. Nicotinate D-ribonucleotide + Diphosphate + CO2 <=> Quinolinate + 5-Phospho-alpha-D-ribose 1-diphosphate (R03348, EC 2.4.2.19). Catalysed by nicotinate-nucleotide pyrophosphorylase (carboxylating): nadC (CHN51_10660).
Step 4: Nicotinate D-ribonucleotide <=> Deamino-NAD+. ATP + Nicotinate D-ribonucleotide <=> Diphosphate + Deamino-NAD+ (R03005, EC 2.7.7.18). Catalysed by nicotinate-nucleotide adenylyltransferase: CHN51_06330.
Step 5: Deamino-NAD+ <=> NAD+. ATP + Deamino-NAD+ + Ammonia <=> AMP + Diphosphate + NAD+ (R00189, EC 6.3.1.5). Catalysed by NAD+ synthase: CHN51_05725.

Pentose phosphate pathway, non-oxidative phase, fructose-6P => ribose-5P (module M00007, complete in this genome)
Step 1: D-Fructose 6-phosphate + D-Glyceraldehyde 3-phosphate <=> D-Erythrose 4-phosphate + D-Xylulose 5-phosphate (R01067, EC 2.2.1.1). Catalysed by transketolase: tkt (CHN51_17015).
Step 2: D-Erythrose 4-phosphate + D-Fructose 6-phosphate <=> Sedoheptulose 7-phosphate + D-Glyceraldehyde 3-phosphate. Sedoheptulose 7-phosphate + D-Glyceraldehyde 3-phosphate <=> D-Erythrose 4-phosphate + D-Fructose 6-phosphate (R08575, EC 2.2.1.2). Catalysed by transaldolase: fsa (CHN51_12260).
Step 3: Sedoheptulose 7-phosphate + D-Glyceraldehyde 3-phosphate <=> D-Ribose 5-phosphate + D-Xylulose 5-phosphate (R01641, EC 2.2.1.1). Catalysed by transketolase: tkt.
